One subsystem of AGORA 1.03 Bacillus nealsonii AAU1, a genome-scale metabolic model of Bacillus nealsonii AAU1: 10 reactions and 15 genes.

1. 1-pyrroline-5-carboxylate dehydrogenase, EC 1.2.1.88, 1.5.1.12
   1-Pyrroline-5-carboxylate + 2 H2O + NAD+ -> L-glutamate(1-) + H+ + NADH  (cytosol)
   Genes: g.31084.CDS.4896

2. Glutamine Synthetase, EC 6.3.1.2
   ATP + L-glutamate(1-) + Ammonium -> ADP + L-glutamine + H+ + phosphate  (cytosol)
   Genes: g.31084.CDS.4363 or g.31084.CDS.4797 or g.31084.CDS.4226

3. glutaminase, EC 1.4.1.13, 1.4.7.1, 3.5.1.2
   L-glutamine + H2O -> L-glutamate(1-) + Ammonium  (cytosol)
   Genes: g.31084.CDS.3418

4. Glutamate Decarboxylase, EC 4.1.1.15
   L-glutamate(1-) + H+ -> 4-Aminobutanoate + CO2  (cytosol)
   Genes: g.31084.CDS.470 or g.31084.CDS.4979

5. glutamate dehydrogenase (NAD), EC 1.4.1.2, 1.4.1.3, 1.4.1.4
   L-glutamate(1-) + H2O + NAD+ -> 2-Oxoglutarate + H+ + NADH + Ammonium  (cytosol)
   Genes: g.31084.CDS.2311

6. D-alanine transaminase, EC 2.6.1.21
   2-Oxoglutarate + D-alanine <-> D-Glutamate + pyruvate  (cytosol)
   Genes: g.31084.CDS.2706 or g.31084.CDS.3488

7. glutamate racemase, EC 5.1.1.3
   D-Glutamate <-> L-glutamate(1-)  (cytosol)
   Genes: g.31084.CDS.1138 or g.31084.CDS.3122

8. glutamate dehydrogenase (NADP), EC 1.4.1.13, 1.4.1.3, 1.4.1.4
   L-glutamate(1-) + H2O + NADP+ <-> 2-Oxoglutarate + H+ + NADPH + Ammonium  (cytosol)
   Genes: g.31084.CDS.3049

9. L-Glutamate:NADP+ oxidoreductase (transaminating)
   2 L-glutamate(1-) + NADP+ <-> 2-Oxoglutarate + L-glutamine + H+ + NADPH  (cytosol)
   Genes: g.31084.CDS.3951 and g.31084.CDS.3753

10. 1-pyrroline-5-carboxylate dehydrogenase, EC 1.2.1.88, 1.5.1.12
   L-Glutamate 5-semialdehyde + H2O + NAD+ -> L-glutamate(1-) + 2 H+ + NADH  (cytosol)
   Genes: g.31084.CDS.4896

Subsystem: Glutamate metabolism